Organism: Rattus norvegicus
Category: Metabolic

## Summary
A triglyceride (TG, triacylglycerol, TAG, or triacylglyceride) is an ester derived from glycerol and three fatty acids. Triglycerides are the main constituents of body fat in humans and other animals, as well as vegetable fat. They are also present in the blood to enable the bidirectional transference of adipose fat and blood glucose from the liver, and are a major component of human skin oils (Wikipedia). De novo biosynthesis of triglycerides is also known as the phosphatidic acid pathway, and it is mainly associated with the liver and adipose tissue. All membrane-localized enzymes are coloured dark green in the image. First, dihydroxyacetone phosphate (or glycerone phosphate) from glycolysis is used by the cytosolic enzyme glycerol-3-phosphate dehydrogenase [NAD(+)] to synthesize sn-glycerol 3-phosphate. Second, the mitochondrial outer membrane enzyme glycerol-3-phosphate acyltransferase esterifies an acyl-group to the sn-1 position of sn-glycerol 3-phosphate to form 1-acyl-sn-glycerol 3-phosphate (lysophosphatidic acid or LPA). The next three steps are localized to the endoplasmic reticulum membrane. The enzyme 1-acyl-sn-glycerol-3-phosphate acyltransferase converts LPA into phosphatidic acid (1,2-diacyl-sn-glycerol 3-phosphate) by esterifying an acyl-group to the sn-2 position of the glycerol backbone. Next, magnesium-dependent phosphatidate phosphatase catalyzes the conversion of phosphatidic acid into diacylglycerol. Last, the enzyme diacylglycerol O-acyltransferase synthesizes triacylglycerol from diacylglycerol and a fatty acyl-CoA.

## Steps
1. NADH + Dihydroxyacetone phosphate + Hydrogen Ion => NAD + Glycerol 3-phosphate; catalysed by Glycerol-3-phosphate dehydrogenase [NAD(+)], cytoplasmic (Gpd1l)
2. Octanoyl-CoA + Glycerol 3-phosphate => Coenzyme A + LPA(8:0/0:0); catalysed by Glycerol-3-phosphate acyltransferase 2, mitochondrial (Gpat2)
3. Transport: LPA(8:0/0:0) [Mitochondrial Outer Membrane] => LPA(8:0/0:0) [Endoplasmic Reticulum Membrane]
4. LPA(8:0/0:0) + Anteisoheptadecanoyl-CoA => Coenzyme A + PA(8:0/a-17:0); catalysed by 1-acylglycerol-3-phosphate O-acyltransferase 1
5. PA(8:0/a-17:0) + Water => DG(8:0/a-17:0/0:0) + Phosphate; catalysed by Lipin 2
6. DG(8:0/a-17:0/0:0) + Isoheptadecanoyl-CoA => Coenzyme A + TG(8:0/a-17:0/i-17:0); catalysed by Diacylglycerol O-acyltransferase (Dgat1)

## Linked pathways
Glycolysis via Dihydroxyacetone phosphate

## Proteins
Glycerol-3-phosphate dehydrogenase [NAD(+)] (Gpd1l, D3ZAP9); Glycerol-3-phosphate acyltransferase 2, mitochondrial (Gpat2, D3ZI76); 1-acylglycerol-3-phosphate O-acyltransferase 1; Lipin 2; Diacylglycerol O-acyltransferase 1 (Dgat1, Q9ERM3)

## Metabolites
Anteisoheptadecanoyl-CoA; Coenzyme A; DG(8:0/a-17:0/0:0); Dihydroxyacetone phosphate; Glycerol 3-phosphate; Hydrogen Ion; Isoheptadecanoyl-CoA; LPA(8:0/0:0); NAD; NADH; Octanoyl-CoA; PA(8:0/a-17:0); Phosphate; TG(8:0/a-17:0/i-17:0); Water

Pathway: De Novo Triacylglycerol Biosynthesis TG(8:0/a-17:0/i-17:0) (SMP0106548, PW107589)